One subsystem of D2M19 (sirno/niche_expansion_data), a genome-scale metabolic model of an organism or community that the file does not name: 12 reactions and 5 genes.
The model file names no subsystems; reactions are grouped by the subsystem or pathway that their identifiers have in BiGG, VMH, KEGG or MetaCyc, so a group may be only a fragment of its pathway.

reaction | equation | compartment | EC | gene rule | PMID
Palmitoyl CoA desaturase  n C160CoA   n C161CoA | H+ + NADPH + O2 + Palmitoyl-CoA (n-C16:0CoA) -> 2 H2O + Hexadecenoyl-CoA (n-C16:1CoA) + NADP+ | cytosol | 1.14.19.1 | SEED_fig_6666666_289150_peg_3616 | -
FAO10 | ATP + 9 CoA + 7 FAD + 8 H2O + 8 NAD+ + Octadecenoate (n-C18:1) -> 9 Acetyl-CoA + AMP + 7 FADH2 + 8 H+ + 8 NADH + Diphosphate | cytosol | - | SEED_fig_6666666_289150_peg_2533 and SEED_fig_6666666_289150_peg_2534 | -
Fatty acid synthase  n C80   lumped reaction | Acetyl-CoA + 8 H+ + 3 Malonyl-CoA + 6 NADPH -> 3 CO2 + 4 CoA + 2 H2O + 6 NADP+ + Octanoate (n-C8:0) | cytosol | 2.3.1.85 | SEED_fig_6666666_289150_peg_828 | -
Fatty acid synthase  n C100 | 3 H+ + Malonyl-CoA + 2 NADPH + Octanoate (n-C8:0) -> CO2 + CoA + Decanoate (n-C10:0) + H2O + 2 NADP+ | cytosol | 2.3.1.85 | SEED_fig_6666666_289150_peg_828 | -
Fatty acid synthase  n C120 | Decanoate (n-C10:0) + 3 H+ + Malonyl-CoA + 2 NADPH -> CO2 + CoA + Dodecanoate (n-C12:0) + H2O + 2 NADP+ | cytosol | 2.3.1.85 | SEED_fig_6666666_289150_peg_828 | -
Fatty acid synthase  n C140 | Dodecanoate (n-C12:0) + 3 H+ + Malonyl-CoA + 2 NADPH -> CO2 + CoA + H2O + 2 NADP+ + Tetradecanoate (n-C14:0) | cytosol | 2.3.1.85 | SEED_fig_6666666_289150_peg_828 | -
Fatty acid oxidation (tetradecanoate) | ATP + 7 CoA + 6 FAD + 6 H2O + 6 NAD+ + Tetradecanoate (n-C14:0) -> 7 Acetyl-CoA + AMP + 6 FADH2 + 6 H+ + 6 NADH + Diphosphate | cytosol | - | SEED_fig_6666666_289150_peg_905 or (SEED_fig_6666666_289150_peg_2533 and SEED_fig_6666666_289150_peg_2534) | -
Fatty acid synthase  n C160 | 3 H+ + Malonyl-CoA + 2 NADPH + Tetradecanoate (n-C14:0) -> CO2 + CoA + H2O + Hexadecanoate (n-C16:0) + 2 NADP+ | cytosol | 2.3.1.85 | SEED_fig_6666666_289150_peg_828 | -
Fatty acid oxidation (n-C16:0) | ATP + 8 CoA + 7 FAD + 7 H2O + Hexadecanoate (n-C16:0) + 7 NAD+ -> 8 Acetyl-CoA + AMP + 7 FADH2 + 7 H+ + 7 NADH + Diphosphate | cytosol | - | SEED_fig_6666666_289150_peg_905 or (SEED_fig_6666666_289150_peg_2533 and SEED_fig_6666666_289150_peg_2534) | -
Fatty acid synthase  n C180 | 3 H+ + Hexadecanoate (n-C16:0) + Malonyl-CoA + 2 NADPH -> CO2 + CoA + H2O + 2 NADP+ + Octadecanoate (n-C18:0) | cytosol | 2.3.1.85 | SEED_fig_6666666_289150_peg_828 | -
Fatty acid oxidation (octadecanoate) | ATP + 9 CoA + 8 FAD + 8 H2O + 8 NAD+ + Octadecanoate (n-C18:0) -> 9 Acetyl-CoA + AMP + 8 FADH2 + 8 H+ + 8 NADH + Diphosphate | cytosol | - | SEED_fig_6666666_289150_peg_905 or (SEED_fig_6666666_289150_peg_2533 and SEED_fig_6666666_289150_peg_2534) | -
FAO11 | ATP + 8 CoA + 6 FAD + 7 H2O + Hexadecenoate (n-C16:1) + 7 NAD+ -> 8 Acetyl-CoA + AMP + 6 FADH2 + 7 H+ + 7 NADH + Diphosphate | cytosol | - | SEED_fig_6666666_289150_peg_2533 and SEED_fig_6666666_289150_peg_2534 | -

Genes: SEED_fig_6666666_289150_peg_3616, SEED_fig_6666666_289150_peg_905, SEED_fig_6666666_289150_peg_2533, SEED_fig_6666666_289150_peg_2534, SEED_fig_6666666_289150_peg_828

Subsystem: Fatty Acid Metabolism